One subsystem of Model Exported from COBRA Toolbox (emilpaulitz/PCM), a genome-scale metabolic model of an organism or community that the file does not name: 4 reactions and 1 gene.

reaction | equation | compartment | EC | gene rule | PMID
5-deoxy-D-ribulose 1-phosphate acetaldehyde-lyase (glycerone-phosphate-forming) | 5-Deoxy-D-ribulose 1-phosphate + 0.542616 prot_Q9FN41 → 2 H+, proton + Acetaldehyde + glycerone phosphate | chloroplast | 4.1.2.62 | At5g53850 | -
5-deoxy-D-ribulose 1-phosphate acetaldehyde-lyase (glycerone-phosphate-forming) (reversible) | 2 H+, proton + Acetaldehyde + glycerone phosphate + 0.527856 prot_Q9FN41 → 5-Deoxy-D-ribulose 1-phosphate | chloroplast | 4.1.2.62 | At5g53850 | -
5'-Deoxyadenosine phosphorylase | Orthophosphate + 2 H+, proton + 5'-Deoxyadenosine + 0.951532 prot_Q9FN41 → Adenine + 5-Deoxyribose-1-phosphate | chloroplast | - | At5g53850 | -
D-5-Deoxyribose 1-phosphate isomerase | 5-Deoxyribose-1-phosphate + 0.951532 prot_Q9FN41 → 5-Deoxy-D-ribulose 1-phosphate | chloroplast | - | At5g53850 | -

Subsystem: 5'-Deoxyadenosine salvage